AGORA2 Bacillus thuringiensis MC28: Arginine and proline metabolism
Organism: Bacillus thuringiensis MC28
36 reactions and 42 genes.

1. 5-deoxyadenosine nuclosidase (5DOAN)
   5-Deoxyadenosine + H2O -> 5-deoxyribose + Adenine  (cytosol)

2. acetylornithine transaminase (ACOTA), EC 2.6.1.11
   N(2)-acetyl-L-ornithine + 2-Oxoglutarate <-> 2-acetamido-5-oxopentanoate + L-glutamate  (cytosol)
   Genes: 1195464.3.3487_7.peg
   MetaNetX MNXR30610

3. glutamate 5-kinase (GLU5K), EC 2.7.2.11
   ATP + L-glutamate -> ADP + L-Glutamate 5-phosphate  (cytosol)
   Genes: 1195464.3.2220.peg
   MetaNetX MNXR32778

4. Glutamate-5-semialdehyde dehydrogenase, reversible (G5SDr), EC 1.2.1.41
   L-Glutamate 5-phosphate + H+ + NADPH <-> L-Glutamate 5-semialdehyde + NADP+ + phosphate  (cytosol)
   Genes: 1195464.3.2219.peg
   MetaNetX MNXR2454

5. ornithine transacetylase (ORNTAC), EC 2.3.1.35
   N(2)-acetyl-L-ornithine + L-glutamate <-> N-acetyl-L-glutamate(2-) + Ornithine  (cytosol)
   Genes: 1195464.3.1491_17.peg
   MetaNetX MNXR32051

6. acetylglutamate kinase (ACGK), EC 2.7.2.8
   N-acetyl-L-glutamate(2-) + ATP -> N-acetyl-L-gamma-glutamyl phosphate(3-) + ADP  (cytosol)
   Genes: 1195464.3.3486_19_1.peg
   MetaNetX MNXR382

7. ornithine cyclodeaminase (ORNCD), EC 4.3.1.12
   Ornithine -> Ammonium + L-proline  (cytosol)
   Genes: 1195464.3.164.peg
   MetaNetX MNXR83536

8. L-ProlineNADP+ 5-oxidoreductase (P5CRyr), EC 1.5.1.2
   NADP+ + L-proline <-> 1-Pyrroline-5-carboxylate + 2 H+ + NADPH  (cytosol)
   Genes: (MC28_RS16970 or MC28_RS10775 or MC28_RS24405) or MC28_RS17930
   MetaNetX MNXR7299

9. L-Proline,2-oxoglutarate:oxygen oxidoreductase (4-hydroxylating) (PAOOX), EC 1.14.11.2
   2-Oxoglutarate + O2 + L-proline -> trans-4-hydroxy-L-proline + CO2 + Succinate  (cytosol)
   Genes: MC28_RS17470
   MetaNetX MNXR84019

10. trans-4-Hydroxy-L-proline 2-epimerase (4HPROI), EC 5.1.1.8
   trans-4-hydroxy-L-proline <-> cis-4-Hydroxy-D-proline  (cytosol)
   Genes: MC28_RS10000
   MetaNetX MNXR85052

11. cis-4-Hydroxy-D-proline:oxygen oxidoreductase (deaminating) (4HPROOX), EC 1.4.3.3
   cis-4-Hydroxy-D-proline + O2 -> 1-Pyrroline-4-hydroxy-2-carboxylate + Hydrogen peroxide + H+  (cytosol)
   Genes: MC28_RS10005
   MetaNetX MNXR5468

12. 1-Pyrroline-4-hydroxy-2-carboxylate aminohydrolase (decyclizing) (1P4H2CBXLAH), EC 3.5.4.22
   1-Pyrroline-4-hydroxy-2-carboxylate + H2O + H+ <-> 2,5-Dioxopentanoate + Ammonium  (cytosol)
   Genes: MC28_RS09990
   MetaNetX MNXR93752

13. Proline dehydrogenase (trans-4-Hydroxy-L-proline) (PROD3), EC 1.5.99.8
   trans-4-hydroxy-L-proline + FAD <-> L-1-Pyrroline-3-hydroxy-5-carboxylate + FADH2 + H+  (cytosol)
   Genes: MC28_RS21180
   MetaNetX MNXR85051

14. L-ProlineNAD+ 5-Oxidoreductase (PRO1x), EC 1.5.1.2, 1.5.99.8
   NAD+ + L-proline -> 1-Pyrroline-5-carboxylate + 2 H+ + NADH  (cytosol)
   Genes: MC28_RS24405 or MC28_RS10775 or MC28_RS16970
   Rhea 14108; KEGG R01248; MetaNetX MNXR102303

15. Proline Dehydrogenase (PROD2), EC 1.5.-.-, 1.5.99.8
   FAD + L-proline -> 1-Pyrroline-5-carboxylate + FADH2 + H+  (cytosol)
   Genes: MC28_RS21180
   KEGG R10507; MetaNetX MNXR103187

16. ornithine transaminase (ORNTA), EC 2.6.1.13
   2-Oxoglutarate + Ornithine -> L-Glutamate 5-semialdehyde + L-glutamate  (cytosol)
   Genes: MC28_RS01865
   MetaNetX MNXR32050

17. Adenosylmethionine Decarboxylase (ADMDC), EC 4.1.1.50
   S-Adenosyl-L-methionine + H+ -> S-Adenosylmethioninamine + CO2  (cytosol)
   Genes: MC28_RS22010 or MC28_RS19110
   Rhea 15984; KEGG R00178; MetaNetX MNXR95455

18. allophanate hydrolase (ALPHNH), EC 3.5.1.54
   Allophanate + H2O + 3 H+ -> 2 CO2 + 2 Ammonium  (cytosol)
   Genes: MC28_RS11190 and MC28_RS11195
   MetaNetX MNXR81667

19. amidase (AMID), EC 3.5.1.4
   4-Guanidinobutanamide + H2O -> 4-Guanidinobutanoate + Ammonium  (cytosol)
   Genes: MC28_RS16460
   MetaNetX MNXR81677

20. amidase (AMID2), EC 3.5.1.4
   H2O + 2-Phenylacetamide -> Ammonium + phenylacetate  (cytosol)
   Genes: MC28_RS16460
   MetaNetX MNXR81678

21. amidase (AMID4), EC 3.5.1.4
   Acetamide + H2O -> Acetate + Ammonium  (cytosol)
   Genes: MC28_RS16460
   MetaNetX MNXR81680

22. amidase (AMID5), EC 3.5.1.4
   Acrylamide + H2O -> acrylate + Ammonium  (cytosol)
   Genes: MC28_RS16460
   MetaNetX MNXR81681

23. Arginine deiminase (ARGDA), EC 3.5.3.6
   L-arginine + H2O -> L-citrulline + Ammonium  (cytosol)
   Genes: MC28_RS25535
   MetaNetX MNXR81722

24. arginine decarboxylase (ARGDC), EC 4.1.1.19
   L-arginine + H+ -> agmatinium(2+) + CO2  (cytosol)
   Genes: MC28_RS16075
   MetaNetX MNXR778

25. agmatinase (AGMT), EC 3.5.3.11
   agmatinium(2+) + H2O -> Putrescine + Urea  (cytosol)
   Genes: MC28_RS22785
   MetaNetX MNXR558

26. Putrescine Transaminase (PTRCTA), EC 2.6.1.29
   2-Oxoglutarate + Putrescine -> 4-Aminobutanal + L-glutamate  (cytosol)
   Genes: MC28_RS02965
   MetaNetX MNXR32288

27. Carbamate kinase (CBMKr), EC 2.7.2.2
   ATP + CO2 + Ammonium <-> ADP + Carbamoyl phosphate + 2 H+  (cytosol)
   Genes: MC28_RS25550
   MetaNetX MNXR81878

28. L-Erythro-4-Hydroxyglutamate:2-Oxoglutarate Aminotransferase (EHGLAT), EC 2.6.1.1
   2-Oxoglutarate + erythro-4-hydroxy-L-glutamate(1-) -> 4-hydroxy-2-oxoglutarate(2-) + L-glutamate  (cytosol)
   Genes: MC28_RS05915 or MC28_RS03905 or MC28_RS14445 or MC28_RS29800 or MC28_RS11050
   MetaNetX MNXR33771

29. methylthioadenosine nucleosidase (MTAN), EC 3.2.2.16
   5-Methylthioadenosine + H2O -> 5-Methylthio-D-ribose + Adenine  (cytosol)
   Genes: (MC28_RS05180 or MC28_RS10160 or MC28_RS08670 or MC28_RS18150) and (MC28_RS08670 or MC28_RS18150 or MC28_RS05180 or MC28_RS10160)
   MetaNetX MNXR3638

30. 5-methylthioribose kinase (MTRK), EC 2.7.1.100
   5-Methylthio-D-ribose + ATP -> 5-Methylthio-5-deoxy-D-ribose 1-phosphate + ADP + H+  (cytosol)
   Genes: MC28_RS16455 or MC28_RS25405
   MetaNetX MNXR3651

31. 5-Methylthioribose-1-Phosphate Isomerase (MTRI), EC 5.3.1.23
   5-Methylthio-5-deoxy-D-ribose 1-phosphate <-> 5-Methylthio-5-deoxy-D-ribulose 1-phosphate  (cytosol)
   Genes: MC28_RS16450 or MC28_RS25410
   Rhea 19992; KEGG R04420; MetaNetX MNXR101759

32. 5-Methylthio-5-Deoxy-D-Ribulose 1-Phosphate Dehydratase (MDRPD), EC 4.2.1.109
   5-Methylthio-5-deoxy-D-ribulose 1-phosphate -> 2,3-diketo-5-methylthio-1-phosphopentane + H2O  (cytosol)
   Genes: MC28_RS16480
   Rhea 15552; KEGG R07392; MetaNetX MNXR101445

33. Nitric Oxide Synthase (Intermediate Forming) (NOS1), EC 1.14.13.39
   L-arginine + H+ + NADPH + O2 -> H2O + NADP+ + N-(omega)-Hydroxyarginine  (cytosol)
   Genes: MC28_RS23155
   MetaNetX MNXR102006

34. N-(omega)-Hydroxyarginine,NADPH:oxygen oxidoreductase (nitric-oxide-forming) (NWHARGOX), EC 1.14.13.165
   NADPH + 2 N-(omega)-Hydroxyarginine + 2 O2 -> 2 L-citrulline + 2 H2O + H+ + NADP+ + 2 Nitric oxide  (cytosol)
   Genes: MC28_RS23155
   MetaNetX MNXR79457

35. Spermidine acetyltransferase (SPMDAT1), EC 2.3.1.57
   Acetyl-CoA + Spermidine -> N(1)-acetylspermidinium(2+) + CoA + H+  (cytosol)
   Genes: MC28_RS21515
   MetaNetX MNXR104491

36. Spermidine acetyltransferase (N8) (SPMDAT2), EC 2.3.1.57, 2.6.1.29
   Acetyl-CoA + Spermidine -> CoA + H+ + N(8)-acetylspermidinium(2+)  (cytosol)
   Genes: MC28_RS21515
   MetaNetX MNXR104492